AGORA2 Salmonella enterica subsp enterica serovar Heidelberg str SL486: Valine, leucine, and isoleucine metabolism
Organism: Salmonella enterica subsp enterica serovar Heidelberg str SL486
33 reactions and 40 genes.

1. (R)-2,3-Dihydroxy-3-methylpentanoate:NADP+ oxidoreductase (23DHMPO), EC 1.1.1.86
   (R)-2,3-Dihydroxy-3-methylpentanoate + NADP+ <=> (R)-3-Hydroxy-3-methyl-2-oxopentanoate + H+ + NADPH  (cytosol)
   Genes: (WP_000024932.1 or SEHB_RS21195) or (WP_000024932.1 or SEHB_RS21195)

2. (S)-2-Aceto-2-hydroxybutanoate isomerase (2AHBUTI), EC 1.1.1.86, 5.4.99.3
   (S)-2-Aceto-2-hydroxybutanoate <=> (R)-3-Hydroxy-3-methyl-2-oxopentanoate  (cytosol)
   Genes: (SEHB_RS21195 or WP_000024932.1) or (SEHB_RS21195 or WP_000024932.1)

3. acyl-CoA dehydrogenase (Isobutiryl-CoA) (ACOADH2), EC 1.3.8.1
   2 isobutyryl-CoA(4-) + O2 => 2 2-Methylprop-2-enoyl-CoA + 2 H2O  (cytosol)
   Genes: SEHB_RS00295

4. 2-Methylpropanoyl-coa[c]:(acceptor) 2,3-oxidoreductase (IBCOAMPO), EC 1.3.8.1, 1.3.8.7, 1.3.99.12
   FAD + isobutyryl-CoA(4-) <=> 2-Methylprop-2-enoyl-CoA + FADH2  (cytosol)
   Genes: SEHB_RS03320

5. (2S)-alpha-Leucine 2,3-aminomutase (ALAM)
   L-leucine <=> (3R)-beta-Leucine  (cytosol)
   Genes: SEHB_RS10405

6. dihydroxy-acid dehydratase (2,3-dihydroxy-3-methylbutanoate) (DHAD1), EC 4.2.1.9
   (R)-2,3-Dihydroxy-3-methylbutanoate => 3-methyl-2-oxobutanoate + H2O  (cytosol)
   Genes: WP_000078494.1 or WP_001127429.1 or SEHB_RS21170

7. 3-methyl-2-oxobutanoate synthase (3MOBS), EC 2.3.3.13, 4.1.3.12
   3-Carboxy-3-hydroxy-4-methylpentanoate + CoA + H+ <=> 3-methyl-2-oxobutanoate + Acetyl-CoA + H2O  (cytosol)
   Genes: SEHB_RS14955 or WP_000082819.1

8. Valine Transaminase (VALTA), EC 2.6.1.42, 2.6.1.6
   2-Oxoglutarate + L-valine <=> 3-methyl-2-oxobutanoate + L-glutamate  (cytosol)
   Genes: SEHB_RS21165

9. Valine-pyruvate aminotransferase, reversible (VPAMTr), EC 2.6.1.66
   Pyruvate + L-valine <=> 3-methyl-2-oxobutanoate + L-alanine  (cytosol)
   Genes: SEHB_RS07955

10. Isoleucine Transaminase (ILETA), EC 2.6.1.42
   2-Oxoglutarate + L-isoleucine <=> 3-methyl-2-oxopentanoate + L-glutamate  (cytosol)
   Genes: SEHB_RS21165

11. 2-oxoisovalerate dehydrogenase (acylating; 3-methyl-2-oxopentanoate) (OIVD3), EC 1.2.1.25
   3-methyl-2-oxopentanoate + CoA + NAD+ => 2-methylbutanoyl-CoA(4-) + CO2 + NADH  (cytosol)

12. (S)-2-methylbutanoyl-coa[c]:acceptor 2,3-oxidoreductase (2MECOAOX), EC 1.3.8.1, 1.3.8.7, 1.3.99.12
   2-methylbutanoyl-CoA(4-) + FAD <=> 2-methylcrotonoyl-CoA(4-) + FADH2  (cytosol)
   Genes: SEHB_RS03320

13. (S)-2-methylbutanoyl-CoA:oxygen 2,3-oxidoreductase (ACOAD20), EC 1.3.8.1
   2 2-methylbutanoyl-CoA(4-) + O2 => 2 2-methylcrotonoyl-CoA(4-) + 2 H2O  (cytosol)
   Genes: SEHB_RS00295

14. Leucine Transaminase (LEUTA), EC 2.6.1.42, 2.6.1.6, 2.6.1.67
   2-Oxoglutarate + L-leucine <=> 4-methyl-2-oxopentanoate + L-glutamate  (cytosol)
   Genes: SEHB_RS21165

15. 2-oxoisovalerate dehydrogenase (acylating; 4-methyl-2-oxopentaoate) (OIVD1r), EC 1.2.1.25
   4-methyl-2-oxopentanoate + CoA + NAD+ <=> CO2 + Isovaleryl-CoA + NADH  (cytosol)

16. Dihydroxy-acid dehydratase (2,3-dihydroxy-3-methylpentanoate) (DHAD2), EC 4.2.1.9
   (R)-2,3-Dihydroxy-3-methylpentanoate => 3-methyl-2-oxopentanoate + H2O  (cytosol)
   Genes: SEHB_RS21170 or WP_000078494.1 or WP_001127429.1

17. 3 hydroxyisobutyrate dehydrogenase (HIBD), EC 1.1.1.31
   3-hydroxy-2-methylpropanoate + NAD+ => 2-methyl-3-oxopropanoate + H+ + NADH  (cytosol)
   Genes: WP_000206958.1 or (SEHB_RS10795 or SEHB_RS19940) or WP_000206958.1

18. (2R,3S)-3-methylmalate:NAD+ oxidoreductase (IPMD2)
   D-erythro-3-Methylmalate + NAD+ => 2-Oxobutanoate + CO2 + NADH  (cytosol)
   Genes: WP_000042325.1 or SEHB_RS14960

19. (S)-2-Aceto-2-hydroxybutanoate pyruvate-lyase (carboxylating) (ACHBPL), EC 2.2.1.6
   2-Oxobutanoate + Hydroxy ethyl Thiamin diphosphate <=> (S)-2-Aceto-2-hydroxybutanoate + Thiamine diphosphate  (cytosol)
   Genes: ((SEHB_RS08605 or SEHB_RS21155 or SEHB_RS14940) and (SEHB_RS08600 or WP_001563086.1 or SEHB_RS14935 or SEHB_RS21160)) or WP_000168439.1

20. pyruvatethiamin diphosphate acetaldehydetransferase (ACLS_a), EC 2.2.1.6
   H+ + Pyruvate + Thiamine diphosphate => CO2 + Hydroxy ethyl Thiamin diphosphate  (cytosol)
   Genes: SEHB_RS10955 or ((SEHB_RS14940 or SEHB_RS21155 or SEHB_RS08605) and (SEHB_RS14935 or SEHB_RS21160 or WP_001563086.1 or SEHB_RS08600)) or SEHB_RS14755 or WP_000168439.1 or SEHB_RS10955

21. 2-Acetolactate pyruvate-lyase (carboxylating) (ACLS_b), EC 2.2.1.6
   (S)-2-Acetolactate + Thiamine diphosphate <=> Hydroxy ethyl Thiamin diphosphate + Pyruvate  (cytosol)
   Genes: ((SEHB_RS14935 or SEHB_RS21160 or WP_001563086.1 or SEHB_RS08600) and (SEHB_RS14940 or SEHB_RS21155 or SEHB_RS08605)) or WP_000168439.1

22. acetolactate synthase (ACLS), EC 2.2.1.6
   H+ + 2 Pyruvate => (S)-2-Acetolactate + CO2  (cytosol)
   Genes: WP_000168439.1

23. (S)-2-Acetolactate isomerase (ALACI), EC 5.4.99.3, 1.1.1.86
   (S)-2-Acetolactate <=> 2-Oxo-3-hydroxyisovalerate  (cytosol)
   Genes: WP_000024932.1 or SEHB_RS21195

24. ketol-acid reductoisomerase (2,3-dihydroxy-3-methylbutanoate) (KARA3), EC 1.1.1.86
   (R)-2,3-Dihydroxy-3-methylbutanoate + NADP+ <=> 2-Oxo-3-hydroxyisovalerate + H+ + NADPH  (cytosol)
   Genes: (WP_000024932.1 or SEHB_RS21195) or (WP_000024932.1 or SEHB_RS21195)

25. ketol-acid reductoisomerase (2,3-dihydroxy-3-methylbutanoate) (KARA1), EC 1.1.1.86
   (R)-2,3-Dihydroxy-3-methylbutanoate + NADP+ <=> (S)-2-Acetolactate + H+ + NADPH  (cytosol)
   Genes: (SEHB_RS21195 or WP_000024932.1) or (SEHB_RS21195 or WP_000024932.1)

26. Lipoamide synthase (LPAMS), EC 1.2.4.1
   S-Acetyldihydrolipoamide + Thiamine diphosphate => Hydroxy ethyl Thiamin diphosphate + lipoamide  (cytosol)
   Genes: SEHB_RS14755

27. 3-isopropylmalate dehydrogenase (EC 1.1.1.85) (IPMDr)
   3-Carboxy-2-hydroxy-4-methylpentanoate + NAD+ <=> 3-Carboxy-4-methyl-2-oxopentanoate + H+ + NADH  (cytosol)
   Genes: (WP_000042325.1 or SEHB_RS14960) or (SEHB_RS14960 or WP_000042325.1)

28. 2-Oxo-4-methyl-3-carboxypentanoate decarboxylation (OMCDC), EC 1.1.1.85
   3-Carboxy-4-methyl-2-oxopentanoate + H+ => 4-methyl-2-oxopentanoate + CO2  (cytosol)
   Genes: SEHB_RS14960 or WP_000042325.1

29. 3-isopropylmalate dehydratase (IPPMIa), EC 4.2.1.33
   3-Carboxy-2-hydroxy-4-methylpentanoate <=> 2-Isopropylmaleate + H2O  (cytosol)
   Genes: (WP_000818267.1 or SEHB_RS14970 or SEHB_RS00680 or WP_000379343.1) or (SEHB_RS14965 or SEHB_RS00675 or WP_001274861.1 or WP_001140629.1) or ((WP_000379343.1 or SEHB_RS00680 or SEHB_RS14970 or WP_000818267.1) and (WP_001140629.1 or SEHB_RS14965 or SEHB_RS00675 or WP_001274861.1))

30. 2-isopropylmalate hydratase (IPPMIb), EC 4.2.1.33
   2-Isopropylmaleate + H2O <=> 3-Carboxy-3-hydroxy-4-methylpentanoate  (cytosol)
   Genes: (WP_000818267.1 or SEHB_RS14970 or SEHB_RS00680 or WP_000379343.1) or (WP_001140629.1 or SEHB_RS00675 or SEHB_RS14965 or WP_001274861.1) or ((WP_001140629.1 or SEHB_RS00675 or SEHB_RS14965 or WP_001274861.1) and (SEHB_RS14970 or SEHB_RS00680 or WP_000379343.1 or WP_000818267.1))

31. 2-Methylacetyl-CoA thiolase (MACCOAT), EC 2.3.1.16
   2-methylacetoacetyl-CoA(4-) + CoA => Acetyl-CoA + Propanoyl-CoA  (cytosol)
   Genes: SEHB_RS19935 or WP_001248122.1 or WP_000438778.1 or SEHB_RS10800

32. (2R,3S)-2-methylmalyl-CoA hydro-lyase (2-methylfumaryl-CoA-forming) (MMCOAHL)
   L-erythro-3-Methylmalyl-CoA <=> H2O + H+ + Mesaconyl-CoA  (cytosol)
   Genes: SEHB_RS19940 or SEHB_RS10795

33. methylmalonate-semialdehyde dehydrogenase (propanol) (MMSAD2), EC 1.2.1.27
   CoA + NAD+ + Propanal => H+ + NADH + Propanoyl-CoA  (cytosol)
   Genes: SEHB_RS09105